Lactobacillus rhamnosus strain 313 (Tjmoutinho/Lactobacillus): Fructose and mannose metabolism
Organism: Lacticaseibacillus rhamnosus
10 reactions and 17 genes.
The model file names no subsystems; reactions are grouped by the subsystem or pathway that their identifiers have in BiGG, VMH, KEGG or MetaCyc, so a group may be only a fragment of its pathway.

1. D-sorbitol-6-phosphate:NAD 2-oxidoreductase (rxn03886_c), EC 1.1.1.140
   NAD + Sorbitol 6-phosphate <-> NADH + H+ + D-fructose-6-phosphate  (cytosol)
   Genes: 47715__SBML_DOTdSBML_DOT__peg_._2540 or 47715__SBML_DOTdSBML_DOT__peg_._2540

2. ATP:6-deoxy-L-galactose 1-phosphotransferase (rxn02262_c), EC 2.7.1.52
   ATP + L-Fucose <-> ADP + H+ + L-Fucose 1-phosphate  (cytosol)
   Genes: 47715__SBML_DOTdSBML_DOT__peg_._171

3. ATP:D-fructose 1-phosphotransferase (rxn00627_c), EC 2.7.1.3
   ATP + D-Fructose <-> ADP + H+ + D-fructose-1-phosphate  (cytosol)
   Genes: 47715__SBML_DOTdSBML_DOT__peg_._2410

4. ATP:D-fructose-1-phosphate 6-phosphotransferase (rxn01492_c), EC 2.7.1.56
   ATP + D-fructose-1-phosphate <-> ADP + H+ + D-fructose-1,6-bisphosphate  (cytosol)
   Genes: ((47715__SBML_DOTdSBML_DOT__peg_._2539 or 47715__SBML_DOTdSBML_DOT__peg_._611 or 47715__SBML_DOTdSBML_DOT__peg_._906) and 47715__SBML_DOTdSBML_DOT__peg_._171) or 47715__SBML_DOTdSBML_DOT__peg_._600

5. D-Fructose 1-phosphate D-glyceraldehyde-3-phosphate-lyase (rxn01870_c), EC 4.1.2.13
   D-fructose-1-phosphate <-> Glycerone-phosphate + D-Glyceraldehyde  (cytosol)
   Genes: 47715__SBML_DOTdSBML_DOT__peg_._1634 or 47715__SBML_DOTdSBML_DOT__peg_._2025

6. L-Rhamnulose-1-phosphate lactaldehyde-lyase (rxn01621_c), EC 4.1.2.19
   L-Rhamnulose 1-phosphate <-> Glycerone-phosphate + L-Lactaldehyde  (cytosol)
   Genes: (47715__SBML_DOTdSBML_DOT__peg_._2394 or 47715__SBML_DOTdSBML_DOT__peg_._2724) or 47715__SBML_DOTdSBML_DOT__peg_._1627

7. L-fucose aldose-ketose-isomerase (rxn02263_c), EC 5.3.1.25, 5.3.1.3
   L-Fucose <-> L-Fuculose  (cytosol)
   Genes: 47715__SBML_DOTdSBML_DOT__peg_._2725

8. L-Rhamnose ketol-isomerase (rxn01761_c), EC 5.3.1.14
   L-Rhamnose <-> L-Rhamnulose  (cytosol)
   Genes: 47715__SBML_DOTdSBML_DOT__peg_._2723 or 47715__SBML_DOTdSBML_DOT__peg_._2723

9. ATP:L-rhamnulose 1-phosphotransferase (rxn02161_c), EC 2.7.1.5
   ATP + L-Rhamnulose <-> ADP + H+ + L-Rhamnulose 1-phosphate  (cytosol)
   Genes: 47715__SBML_DOTdSBML_DOT__peg_._2721 or 47715__SBML_DOTdSBML_DOT__peg_._2726

10. D-Mannose 6-phosphate 1,6-phosphomutase (rxn01329_c), EC 5.4.2.8
   D-mannose-6-phosphate <-> D-Mannose1-phosphate  (cytosol)
   Genes: 47715__SBML_DOTdSBML_DOT__peg_._1410